# Cardiolipin Biosynthesis CL(14:0/16:1(9Z)/18:0/20:4(8Z,11Z,14Z,17Z)) (SMP0096634, PW097657)

Organism: Drosophila melanogaster
Category: Metabolic

## Description
Cardiolipin (CL) is an important component of the inner mitochondrial membrane where it constitutes about 20% of the total lipid composition. It is essential for the optimal function of numerous enzymes that are involved in mitochondrial energy metabolism (Wikipedia). Cardiolipin biosynthesis occurs mainly in the mitochondria, but there also exists an alternative synthesis route for CDP-diacylglycerol that takes place in the endoplasmic reticulum. This second route may supplement this pathway. All membrane-localized enzymes are coloured dark green in the image. First, dihydroxyacetone phosphate (or glycerone phosphate) from glycolysis is used by the cytosolic enzyme glycerol-3-phosphate dehydrogenase [NAD(+)] to synthesize sn-glycerol 3-phosphate. Second, the mitochondrial outer membrane enzyme glycerol-3-phosphate acyltransferase esterifies an acyl-group to the sn-1 position of sn-glycerol 3-phosphate to form 1-acyl-sn-glycerol 3-phosphate (lysophosphatidic acid or LPA). Third, the enzyme 1-acyl-sn-glycerol-3-phosphate acyltransferase converts LPA into phosphatidic acid (PA or 1,2-diacyl-sn-glycerol 3-phosphate) by esterifying an acyl-group to the sn-2 position of the glycerol backbone. PA is then transferred to the inner mitochondrial membrane to continue cardiolipin synthesis. Fourth, magnesium-dependent phosphatidate cytidylyltransferase catalyzes the conversion of PA into CDP-diacylglycerol. Fifth, CDP-diacylglycerol--glycerol-3-phosphate 3-phosphatidyltransferase synthesizes phosphatidylglycerophosphate (PGP). Sixth, phosphatidylglycerophosphatase and protein-tyrosine phosphatase dephosphorylates PGP to form phosphatidylglycerol (PG). Last, cardiolipin synthase catalyzes the synthesis of cardiolipin by transferring a phosphatidyl group from a second CDP-diacylglycerol to PG. It requires a divalent metal cation cofactor.

## Proteins
Phosphatidate cytidylyltransferase (CdsA-RA, B6IDT4); BcDNA.GH07066 (mino, Q9Y137); 1-acyl-sn-glycerol-3-phosphate acyltransferase (Agpat1, Q9VYJ4); Glycerol-3-phosphate dehydrogenase [NAD(+)], cytoplasmic (Gpdh, Q9VML0); CDP-diacylglycerol--glycerol-3-phosphate 3-phosphatidyltransferase (PL D, Q9VE36); Phosphatidylglycerophosphatase and protein-tyrosine phosphatase 1 (PTPMT1, Q9VCI6); Probable cardiolipin synthase (CMP-forming) (CLS, Q9VBN4)

## Metabolites
CDP-DG(14:0/16:1(9Z)); CDP-DG(18:0/20:4(8Z,11Z,14Z,17Z)); CL(14:0/16:1(9Z)/18:0/20:4(8Z,11Z,14Z,17Z)); Coenzyme A; Cytidine monophosphate; Cytidine triphosphate; Dihydroxyacetone phosphate; Glycerol 3-phosphate; Hydrogen Ion; LPA(14:0/0:0); NAD; NADH; PA(14:0/16:1(9Z)); PG(14:0/16:1(9Z)); PGP(14:0/16:1(9Z)); Palmitoleyl-CoA; Phosphate; Pyrophosphate; Tetradecanoyl-CoA; Water

## Reactions
1. NADH + Dihydroxyacetone phosphate + Hydrogen Ion => NAD + Glycerol 3-phosphate; catalyst: Glycerol-3-phosphate dehydrogenase [NAD(+)], cytoplasmic (Gpdh)
2. Tetradecanoyl-CoA + Glycerol 3-phosphate => Coenzyme A + LPA(14:0/0:0); catalyst: BcDNA.GH07066 (mino)
3. LPA(14:0/0:0) + Palmitoleyl-CoA => Coenzyme A + PA(14:0/16:1(9Z)); catalyst: 1-acyl-sn-glycerol-3-phosphate acyltransferase (Agpat1)
4. Transport: PA(14:0/16:1(9Z)) [Mitochondrial Outer Membrane] => PA(14:0/16:1(9Z)) [Mitochondrial Inner Membrane]
5. Cytidine triphosphate + PA(14:0/16:1(9Z)) => CDP-DG(14:0/16:1(9Z)) + Pyrophosphate; catalyst: Phosphatidate cytidylyltransferase (CdsA-RA); EC 2.7.7.41
6. CDP-DG(14:0/16:1(9Z)) + Glycerol 3-phosphate => Cytidine monophosphate + PGP(14:0/16:1(9Z)); catalyst: CDP-diacylglycerol--glycerol-3-phosphate 3-phosphatidyltransferase (PL D); EC 2.7.8.5
7. Water + PGP(14:0/16:1(9Z)) => PG(14:0/16:1(9Z)) + Phosphate; catalyst: Phosphatidylglycerophosphatase and protein-tyrosine phosphatase 1 (PTPMT1)
8. PG(14:0/16:1(9Z)) + CDP-DG(18:0/20:4(8Z,11Z,14Z,17Z)) => Cytidine monophosphate + CL(14:0/16:1(9Z)/18:0/20:4(8Z,11Z,14Z,17Z)); catalyst: Probable cardiolipin synthase (CMP-forming) (CLS)

## Linked pathways
Glycolysis via Dihydroxyacetone phosphate

## References
PMID 21676256, PMID 22409430